Lactobacillus rhamnosus strain 906_LRHA (Tjmoutinho/Lactobacillus): Nicotinate and nicotinamide metabolism
Organism: Lacticaseibacillus rhamnosus
10 reactions and 9 genes.
The model file names no subsystems; reactions are grouped by the subsystem or pathway that their identifiers have in BiGG, VMH, KEGG or MetaCyc, so a group may be only a fragment of its pathway.

1. N-Ribosylnicotinamide:orthophosphate ribosyltransferase, EC 2.4.2.1
   Phosphate + N-Ribosylnicotinamide <-> H+ + Nicotinamide + Ribose 1-phosphate  (cytosol)
   Genes: 47715__SBML_DOTrSBML_DOT__peg_._2890

2. Nicotinamide amidohydrolase, EC 3.5.1.19, 3.5.1.4
   H2O + Nicotinamide -> NH3 + Niacin  (cytosol)
   Genes: 47715__SBML_DOTrSBML_DOT__peg_._2542

3. Nicotinate D-ribonucleoside:orthophosphate ribosyltransferase, EC 2.4.2.1
   Phosphate + Nicotinate D-ribonucleoside <-> H+ + Niacin + Ribose 1-phosphate  (cytosol)
   Genes: 47715__SBML_DOTrSBML_DOT__peg_._2890

4. Nicotinate D-ribonucleotide:diphosphate phosphoribosyltransferase, EC 2.4.2.11
   PPi + Nicotinate ribonucleotide <-> PRPP + Niacin  (cytosol)
   Genes: 47715__SBML_DOTrSBML_DOT__peg_._2541 or 47715__SBML_DOTrSBML_DOT__peg_._284

5. Nicotinate-nucleotide:pyrophosphate phosphoribosyltransferase (carboxylating), EC 2.4.2.19
   H+ + PRPP + Quinolinate -> CO2 + PPi + Nicotinate ribonucleotide  (cytosol)
   Genes: 47715__SBML_DOTrSBML_DOT__peg_._1621

6. ATP:nicotinamide-nucleotide adenylyltransferase, EC 2.7.7.1, 2.7.7.18
   ATP + Nicotinate ribonucleotide <-> PPi + Deamido-NAD  (cytosol)
   Genes: 47715__SBML_DOTrSBML_DOT__peg_._1543 or 47715__SBML_DOTrSBML_DOT__peg_._1543

7. deamido-NAD+:ammonia ligase (AMP-forming), EC 6.3.1.5, 6.3.5.1
   ATP + NH3 + Deamido-NAD -> NAD + PPi + AMP + 2 H+  (cytosol)
   Genes: 47715__SBML_DOTrSBML_DOT__peg_._286

8. ATP:N-ribosylnicotinamide 5'-phosphotransferase, EC 2.7.1.22
   ATP + N-Ribosylnicotinamide <-> ADP + H+ + Nicotinamide ribonucleotide  (cytosol)
   Genes: 47715__SBML_DOTrSBML_DOT__peg_._1492

9. ATP:nicotinamide-nucleotide adenylyltransferase, EC 2.7.7.1, 2.7.7.18
   ATP + Nicotinamide ribonucleotide <-> NAD + PPi  (cytosol)
   Genes: 47715__SBML_DOTrSBML_DOT__peg_._1543

10. ATP:NAD+ 2'-phosphotransferase, EC 2.7.1.23
   ATP + NAD <-> NADP + ADP + H+  (cytosol)
   Genes: 47715__SBML_DOTrSBML_DOT__peg_._53